Arginine and proline metabolism in Escherichia coli NCCP15657
Subsystem of AGORA2 Escherichia coli NCCP15657, a genome-scale metabolic model of Escherichia coli NCCP15657, version 2.01. It holds 44 reactions and 64 genes.

reaction | equation | compartment | EC | gene rule | PMID
1P4H2CBXLAH: 1-Pyrroline-4-hydroxy-2-carboxylate aminohydrolase (decyclizing) | 1-Pyrroline-4-hydroxy-2-carboxylate + Water + proton <=> 2,5-Dioxopentanoate + Ammonium | cytosol | 3.5.4.22 | WAK_RS0118655 | -
5DOAN: 5-deoxyadenosine nuclosidase | 5-Deoxyadenosine + Water => 5-deoxyribose + Adenine | cytosol | - | - | -
ACONMT: Trans-aconitate methyltransferase | trans-Aconitate + S-Adenosyl-L-methionine => E-3-carboxy-2-pentenedioate 6-methyl ester + S-Adenosyl-L-homocysteine | cytosol | 2.1.1.144 | WP_001286566.1 or WAK_RS0100345 | -
MBPAOMT: S-Adenosyl-L-methionine:[myelin-basic-protein]-arginine N-omega methyltransferase | S-Adenosyl-L-methionine + [Myeline basic protein] L-arginine <=> S-Adenosyl-L-homocysteine + proton + [Myeline basic protein] N(omega)-methyl-L-arginine | cytosol | - | WP_000096012.1 | -
ACOTA: acetylornithine transaminase | N(2)-acetyl-L-ornithine + 2-Oxoglutarate <=> 2-acetamido-5-oxopentanoate + L-glutamate | cytosol | 2.6.1.11 | 1169863.3.1280_7.peg | -
GLU5K: glutamate 5-kinase | ATP + L-glutamate => ADP + L-Glutamate 5-phosphate | cytosol | 2.7.2.11 | 1169863.3.3615.peg | -
G5SDr: Glutamate-5-semialdehyde dehydrogenase, reversible | L-Glutamate 5-phosphate + proton + Nicotinamide adenine dinucleotide phosphate - reduced <=> L-Glutamate 5-semialdehyde + Nicotinamide adenine dinucleotide phosphate + hydrogenphosphate | cytosol | 1.2.1.41 | 1169863.3.3616.peg | -
ORNTAC: ornithine transacetylase | N(2)-acetyl-L-ornithine + L-glutamate <=> N-acetyl-L-glutamate(2-) + Ornithine | cytosol | 2.3.1.35 | 1169863.3.1279_17.peg | -
ACGK: acetylglutamate kinase | N-acetyl-L-glutamate(2-) + ATP => N-acetyl-L-gamma-glutamyl phosphate(3-) + ADP | cytosol | 2.7.2.8 | (WAK_RS0106320 or WP_001295507.1) or (WP_001295507.1 or WAK_RS0106320) | -
ARGAMDTR: L-Arginine:glycine amidinotransferase | 4-Aminobutanoate + L-arginine <=> 4-Guanidinobutanoate + Ornithine | cytosol | - | WAK_RS0120615 or WAK_RS0111265 or WAK_RS0106260 or WAK_RS0102410 | -
4GBTAH: 4-Guanidinobutanoate amidinohydrolase | 4-Guanidinobutanoate + Water <=> 4-Aminobutanoate + Urea | cytosol | - | WP_001299008.1 or WAK_RS0118315 | -
ADMDC: Adenosylmethionine Decarboxylase | S-Adenosyl-L-methionine + proton => S-Adenosylmethioninamine + Carbon dioxide | cytosol | 4.1.1.50 | WAK_RS0102940 | -
ALPHNH: allophanate hydrolase | Allophanate + Water + 3 proton => 2 Carbon dioxide + 2 Ammonium | cytosol | 3.5.1.54 | WAK_RS0120025 and WAK_RS0120030 | -
AMID: amidase | 4-Guanidinobutanamide + Water => 4-Guanidinobutanoate + Ammonium | cytosol | 3.5.1.4 | WAK_RS0117895 | -
AMID2: amidase | Water + 2-Phenylacetamide => Ammonium + phenylacetate | cytosol | 3.5.1.4 | WAK_RS0117895 | -
AMID4: amidase | Acetamide + Water => Acetate + Ammonium | cytosol | 3.5.1.4 | WAK_RS0117895 | -
AMID5: amidase | Acrylamide + Water => acrylate + Ammonium | cytosol | 3.5.1.4 | WAK_RS0117895 | -
ARGDC: arginine decarboxylase | L-arginine + proton => agmatinium(2+) + Carbon dioxide | cytosol | 4.1.1.19 | WAK_RS0101715 or WAK_RS0113640 or (WP_001295380.1 or WP_000978647.1) | -
AGMT: agmatinase | agmatinium(2+) + Water => Putrescine + Urea | cytosol | 3.5.3.11 | WAK_RS0113630 or WP_000105559.1 | -
PSCNABT: Spermidine:putrescine 4-aminobutyltransferase | Putrescine + Spermidine <=> trimethylenediaminium + Homospermidine | cytosol | - | WAK_RS0106220 or WP_001352864.1 | -
PTRCABT: Putrescine:putrescine 4-aminobutyltransferase (ammonia-forming) | 2 Putrescine <=> Homospermidine + Ammonium | cytosol | - | WP_001352864.1 or WAK_RS0106220 | -
PTRCTA: Putrescine Transaminase | 2-Oxoglutarate + Putrescine => 4-Aminobutanal + L-glutamate | cytosol | 2.6.1.29 | WP_001365895.1 or WAK_RS0114345 | -
ARGR: Arginine racemase | L-arginine <=> D-arginine | cytosol | - | WAK_RS0107985 or WAK_RS0110700 | -
AST: Arginine succinyltransferase | L-arginine + Succinyl-CoA => Coenzyme A + proton + N2-Succinyl-L-arginine | cytosol | 2.3.1.109 | WP_000989414.1 or WAK_RS0104990 | -
SADH: Succinylarginine dihydrolase | 2 Water + 2 proton + N2-Succinyl-L-arginine => Carbon dioxide + 2 Ammonium + N2-Succinyl-L-ornithine | cytosol | 2.6.1.69 | WAK_RS0104980 or WP_000995005.1 | -
SOTA: Succinylornithine transaminase | 2-Oxoglutarate + N2-Succinyl-L-ornithine => L-glutamate + N2-Succinyl-L-glutamate 5-semialdehyde | cytosol | 2.6.1.81 | WAK_RS0104995 | -
SGSAD: Succinylglutamic semialdehyde dehydrogenase | Water + Nicotinamide adenine dinucleotide + N2-Succinyl-L-glutamate 5-semialdehyde => 2 proton + Nicotinamide adenine dinucleotide - reduced + N2-Succinyl-L-glutamate | cytosol | 1.2.1.71 | WAK_RS0104985 | -
SGDS: Succinylglutamate desuccinylase | Water + N2-Succinyl-L-glutamate => L-glutamate + Succinate | cytosol | 3.5.1.96 | (WP_000368506.1 or WAK_RS0104975) or (WAK_RS0104975 or WP_000368506.1) | -
CBMK: Carbamate kinase | ATP + Carbon dioxide + Ammonium => ADP + Carbamoyl phosphate + 2 proton | cytosol | - | WAK_RS0118220 or WP_000661649.1 or WP_000855355.1 or WAK_RS0119195 | -
ACOCT: N-acetylornithine carbamoyltransferase | N(2)-acetyl-L-ornithine + Carbamoyl phosphate => N-Acetyl-L-citrulline + hydrogenphosphate | cytosol | 2.1.3.9 | WAK_RS0111270 or WP_000087297.1 or WP_000098614.1 or WAK_RS0113620 | -
CRTNIH: Creatinine iminohydrolase | creatinine + Water + proton <=> N-Methylhydantoin + Ammonium | cytosol | - | WP_001176295.1 or WAK_RS0117110 | -
EHGLAT: L-Erythro-4-Hydroxyglutamate:2-Oxoglutarate Aminotransferase | 2-Oxoglutarate + erythro-4-hydroxy-L-glutamate(1-) => 4-hydroxy-2-oxoglutarate(2-) + L-glutamate | cytosol | 2.6.1.1 | WP_000462687.1 or WAK_RS0121350 | -
DDPGA: 2-dehydro-3-deoxy-phosphogluconate aldolase | 4-hydroxy-2-oxoglutarate(2-) <=> glyoxylate + Pyruvate | cytosol | 4.1.2.14 | (WAK_RS0105515 and WAK_RS0105515) or WAK_RS0105515 | -
GGGABADr: gamma-glutamyl-gamma aminobutyric acid dehydrogenase | gamma-glutamyl-gamma-butyraldehyde + Water + Nicotinamide adenine dinucleotide phosphate <=> gamma-glutamyl-gamma aminobutyric acid + 2 proton + Nicotinamide adenine dinucleotide phosphate - reduced | cytosol | 1.2.1.- | WAK_RS0117240 or (WP_001289165.1 or WAK_RS0108765 or WP_000799956.1) | -
GGGABARr: Gamma-glutamyl-gamma aminobutyric acid dehydrogenase, NAD | gamma-glutamyl-gamma-butyraldehyde + Water + Nicotinamide adenine dinucleotide <=> gamma-glutamyl-gamma aminobutyric acid + 2 proton + Nicotinamide adenine dinucleotide - reduced | cytosol | 1.2.1.- | WAK_RS0117240 or (WP_000799956.1 or WAK_RS0108765 or WP_001289165.1) | -
MTAN: methylthioadenosine nucleosidase | 5-Methylthioadenosine + Water => 5-Methylthio-D-ribose + Adenine | cytosol | 3.2.2.16 | WAK_RS0103135 and WAK_RS0103135 | -
P5CRyr: L-ProlineNADP+ 5-oxidoreductase | Nicotinamide adenine dinucleotide phosphate + L-proline <=> 1-Pyrroline-5-carboxylate + 2 proton + Nicotinamide adenine dinucleotide phosphate - reduced | cytosol | 1.5.1.2 | WAK_RS0118520 or WP_001295331.1 | -
PRO1x: L-ProlineNAD+ 5-Oxidoreductase | Nicotinamide adenine dinucleotide + L-proline => 1-Pyrroline-5-carboxylate + 2 proton + Nicotinamide adenine dinucleotide - reduced | cytosol | 1.5.1.2, 1.5.99.8 | WAK_RS0118520 or WP_001295331.1 | -
PROD2: Proline Dehydrogenase | Flavin adenine dinucleotide oxidized + L-proline => 1-Pyrroline-5-carboxylate + Flavin adenine dinucleotide reduced + proton | cytosol | 1.5.-.-, 1.5.99.8 | WAK_RS0115960 | -
PROD3: Proline dehydrogenase (trans-4-Hydroxy-L-proline) | trans-4-hydroxy-L-proline + Flavin adenine dinucleotide oxidized <=> L-1-Pyrroline-3-hydroxy-5-carboxylate + Flavin adenine dinucleotide reduced + proton | cytosol | 1.5.99.8 | WAK_RS0115960 | -
GSPMDA: Glutathionylspermidine amidase | Glutathionylspermidine + Water => Reduced glutathione + Spermidine | cytosol | 3.5.1.78 | WAK_RS0113955 | -
GSPMDS: Glutathionylspermidine synthetase | ATP + Reduced glutathione + Spermidine => ADP + Glutathionylspermidine + proton + hydrogenphosphate | cytosol | 6.3.1.8 | WAK_RS0113955 | -
SPMDAT1: Spermidine acetyltransferase | Acetyl-CoA + Spermidine => N(1)-acetylspermidinium(2+) + Coenzyme A + proton | cytosol | 2.3.1.57 | WP_001138581.1 or WAK_RS0124495 | -
SPMDAT2: Spermidine acetyltransferase (N8) | Acetyl-CoA + Spermidine => Coenzyme A + proton + N(8)-acetylspermidinium(2+) | cytosol | 2.3.1.57, 2.6.1.29 | WAK_RS0124495 or WP_001138581.1 | -

Genes: WAK_RS0118655, WP_001299008.1, WAK_RS0118315, WAK_RS0106320, WP_001295507.1, WAK_RS0111270, WP_000087297.1, WP_000098614.1, WAK_RS0113620, WP_001286566.1, WAK_RS0100345, 1169863.3.1280_7.peg, WAK_RS0102940, WAK_RS0113630, WP_000105559.1, WAK_RS0120025, WAK_RS0120030, WAK_RS0117895, WAK_RS0120615, WAK_RS0111265, WAK_RS0106260, WAK_RS0102410, WAK_RS0101715, WAK_RS0113640, WP_001295380.1, WP_000978647.1, WAK_RS0107985, WAK_RS0110700, WP_000989414.1, WAK_RS0104990, WAK_RS0118220, WP_000661649.1, WP_000855355.1, WAK_RS0119195, WP_001176295.1, WAK_RS0117110, WAK_RS0105515, WP_000462687.1, WAK_RS0121350, 1169863.3.3616.peg, WAK_RS0117240, WP_001289165.1, WAK_RS0108765, WP_000799956.1, 1169863.3.3615.peg, WAK_RS0113955, WP_000096012.1, WAK_RS0103135, 1169863.3.1279_17.peg, WAK_RS0118520, WP_001295331.1, WAK_RS0115960, WAK_RS0106220, WP_001352864.1, WP_001365895.1, WAK_RS0114345, WAK_RS0104980, WP_000995005.1, WP_000368506.1, WAK_RS0104975, WAK_RS0104985, WAK_RS0104995, WP_001138581.1, WAK_RS0124495